Glycine, serine, alanine, and threonine metabolism in Lactobacillus amylovorus GRL 1112
Subsystem of AGORA2 Lactobacillus amylovorus GRL 1112, a genome-scale metabolic model of Lactobacillus amylovorus GRL 1112, version 2.01. It holds 11 reactions and 14 genes.
Reactions are grouped by the subsystem they have in other AGORA2 strains.

1. aspartate kinase, irreversible
   L-aspartate + ATP -> 4-Phospho-L-aspartate + ADP  (cytoplasm)
   Genes: 695560.3.1343.peg or 695560.3.1344.peg or 695560.3.889.peg

2. aspartate-semialdehyde dehydrogenase, EC 1.2.1.11
   L-Aspartate 4-semialdehyde + NADP+ + phosphate <-> 4-Phospho-L-aspartate + H+ + NADPH  (cytoplasm)
   Genes: 695560.3.896_2.peg

3. choline dehydrogenase, EC 1.1.1.-, 1.1.1.1
   Choline + NAD+ -> betaine aldehyde + H+ + NADH  (cytoplasm)
   Genes: g.3001.peg.649 or g.3001.peg.2055 or g.3001.peg.1862

4. glycine cleavage complex, EC 2.1.2.10
   S-Aminomethyldihydrolipoylprotein + 5,6,7,8-Tetrahydrofolate -> Dihydrolipolprotein + 5,10-Methylenetetrahydrofolate + Ammonium  (cytoplasm)
   Genes: g.3001.peg.667

5. Glycine Hydroxymethyltransferase, Reversible, EC 2.1.2.1
   L-serine + 5,6,7,8-Tetrahydrofolate <-> Glycine + H2O + 5,10-Methylenetetrahydrofolate  (cytoplasm)
   Genes: 695560.3.274.peg

6. glycerate dehydrogenase, EC 1.1.1.29
   H+ + 3-hydroxypyruvate + NADH <-> D-glycerate + NAD+  (cytoplasm)
   Genes: g.3001.peg.2016 or g.3001.peg.2016 or g.3001.peg.2016

7. Glycerate dehydrogenase (NADP), EC 1.1.1.79, 1.1.1.81
   H+ + 3-hydroxypyruvate + NADPH <-> D-glycerate + NADP+  (cytoplasm)
   Genes: g.3001.peg.2016 or g.3001.peg.2016

8. homoserine dehydrogenase (NADH), EC 1.1.1.3
   L-homoserine + NAD+ <-> L-Aspartate 4-semialdehyde + H+ + NADH  (cytoplasm)
   Genes: 695560.3.1340.peg or 695560.3.1341.peg

9. homoserine dehydrogenase (NADPH), EC 1.1.1.3
   L-homoserine + NADP+ <-> L-Aspartate 4-semialdehyde + H+ + NADPH  (cytoplasm)
   Genes: 695560.3.1340.peg or 695560.3.1341.peg

10. homoserine kinase, EC 2.7.1.39
   ATP + L-homoserine -> ADP + H+ + O-phosphonato-L-homoserine(2-)  (cytoplasm)
   Genes: 695560.3.1339_6.peg

11. Threonine Synthase, EC 4.2.3.1
   H2O + O-phosphonato-L-homoserine(2-) -> phosphate + L-threonine  (cytoplasm)
   Genes: 695560.3.1342.peg